A KEGG organism pathway
Organism: Rhodopseudomonas sp. P1 (Prokaryotes > Bacteria > Alphaproteobacteria > Rhodopseudomonas)
The steps and any description are KEGG's general ones. This genome's genes are matched to them by orthology.
Only part of this genome's gene assignments is listed here.

Reaction sequence 1 (genes listed for only part of it)
1) Oxaloacetate => Phosphoenolpyruvate. Reaction R00431 or R00726 or R00341.
2) Phosphoenolpyruvate <=> 2-Phospho-D-glycerate. 2-Phospho-D-glycerate <=> Phosphoenolpyruvate + H2O (R00658, EC 4.2.1.11). Catalysed by enolase 1/2/3: eno (LRC39_14470).
3) 2-Phospho-D-glycerate <=> 3-Phospho-D-glycerate (R01518, EC 5.4.2.12). Catalysed by 2,3-bisphosphoglycerate-independent phosphoglycerate mutase: gpmI (LRC39_01740).
4) 3-Phospho-D-glycerate <=> 3-Phospho-D-glyceroyl phosphate. Reaction R01512.
5) 3-Phospho-D-glyceroyl phosphate <=> D-Glyceraldehyde 3-phosphate. D-Glyceraldehyde 3-phosphate + Orthophosphate + NAD+ <=> 3-Phospho-D-glyceroyl phosphate + NADH + H+ (R01061, EC 1.2.1.12). Catalysed by glyceraldehyde 3-phosphate dehydrogenase (phosphorylating): gap (LRC39_05015).
6) D-Glyceraldehyde 3-phosphate <=> Glycerone phosphate (R01015, EC 5.3.1.1). Catalysed by triosephosphate isomerase (TIM): tpiA (LRC39_14550).
7) Glycerone phosphate + D-Glyceraldehyde 3-phosphate <=> D-Fructose 1,6-bisphosphate. D-Fructose 1,6-bisphosphate <=> Glycerone phosphate + D-Glyceraldehyde 3-phosphate (R01068, EC 4.1.2.13). Catalysed by fructose-bisphosphate aldolase, class II: fba (LRC39_23510).
8) D-Fructose 1,6-bisphosphate => D-Fructose 6-phosphate. D-Fructose 1,6-bisphosphate + H2O <=> D-Fructose 6-phosphate + Orthophosphate (R00762, EC 3.1.3.11). Catalysed by fructose-1,6-bisphosphatase II / sedoheptulose-1,7-bisphosphatase: glpX (LRC39_12790).

Reaction sequence 2 (genes listed for only part of it)
1) alpha-D-Glucose => alpha-D-Glucose 6-phosphate. Reaction R01786 or R02189 or R09085.
2) alpha-D-Glucose 6-phosphate <=> D-Fructose 6-phosphate (R13199, EC 5.3.1.9). Catalysed by transaldolase / glucose-6-phosphate isomerase: LRC39_18645.
3) D-Fructose 6-phosphate => D-Fructose 1,6-bisphosphate. Reaction R00756 or R05805.
4) D-Fructose 1,6-bisphosphate <=> Glycerone phosphate + D-Glyceraldehyde 3-phosphate. Reaction R01068 (fba), as in step 7 of reaction sequence 1.
5) Glycerone phosphate <=> D-Glyceraldehyde 3-phosphate. Reaction R01015 (tpiA), as in step 6 of reaction sequence 1.
6) D-Glyceraldehyde 3-phosphate <=> 3-Phospho-D-glyceroyl phosphate. Reaction R01061 (gap), as in step 5 of reaction sequence 1.
7) 3-Phospho-D-glyceroyl phosphate <=> 3-Phospho-D-glycerate. Reaction R01512.
8) 3-Phospho-D-glycerate <=> 2-Phospho-D-glycerate. Reaction R01518 (gpmI), as in step 3 of reaction sequence 1.
9) 2-Phospho-D-glycerate <=> Phosphoenolpyruvate. Reaction R00658 (eno), as in step 2 of reaction sequence 1.
10) Phosphoenolpyruvate => Pyruvate. ATP + Pyruvate <=> ADP + Phosphoenolpyruvate (R00200, EC 2.7.1.40). Catalysed by pyruvate kinase: LRC39_11470.

Further reactions
Pyruvate + Thiamin diphosphate => 2-(alpha-Hydroxyethyl)thiamine diphosphate. Pyruvate + Thiamin diphosphate <=> 2-(alpha-Hydroxyethyl)thiamine diphosphate + CO2 (R00014, EC 1.2.4.1). Catalysed by pyruvate dehydrogenase E1 component subunit alpha: pdhA (LRC39_14435).
2-(alpha-Hydroxyethyl)thiamine diphosphate + Enzyme N6-(lipoyl)lysine <=> [Dihydrolipoyllysine-residue acetyltransferase] S-acetyldihydrolipoyllysine + Thiamin diphosphate (R03270, EC 1.2.4.1). Catalysed by pyruvate dehydrogenase E1 component subunit alpha: pdhA.
Enzyme N6-(dihydrolipoyl)lysine <=> Enzyme N6-(lipoyl)lysine. Enzyme N6-(dihydrolipoyl)lysine + NAD+ <=> Enzyme N6-(lipoyl)lysine + NADH + H+ (R07618, EC 1.8.1.4). Catalysed by dihydrolipoyl dehydrogenase: lpdA (LRC39_00920), lpdA (LRC39_14415).
alpha-D-Glucose 6-phosphate <=> beta-D-Glucose 6-phosphate (R02739, EC 5.3.1.9). Catalysed by transaldolase / glucose-6-phosphate isomerase: LRC39_18645.
alpha-D-Glucose 6-phosphate <=> beta-D-Fructose 6-phosphate (R02740, EC 5.3.1.9). Catalysed by transaldolase / glucose-6-phosphate isomerase: LRC39_18645.
Pyruvate <=> Phosphoenolpyruvate. ATP + Pyruvate + Orthophosphate <=> AMP + Phosphoenolpyruvate + Diphosphate (R00206, EC 2.7.9.1). Catalysed by pyruvate, orthophosphate dikinase: ppdK (LRC39_05615).
Acetaldehyde <=> Acetate. Acetaldehyde + NADP+ + H2O <=> Acetate + NADPH + H+ (R00711, EC 1.2.1.-). Catalysed by aldehyde dehydrogenase: LRC39_06425.
D-Glucose 1-phosphate <=> alpha-D-Glucose 6-phosphate (R00959, EC 5.4.2.2). Catalysed by phosphoglucomutase: pgm (LRC39_07380).

This pathway is Glycolysis / Gluconeogenesis - Rhodopseudomonas sp. P1.
KEGG pathway rhoe00010
Class: Metabolism > Carbohydrate metabolism

Glycolysis is the process of converting glucose into pyruvate and generating small amounts of ATP (energy) and NADH (reducing power). It is a central pathway that produces important precursor metabolites: six-carbon compounds of glucose-6P and fructose-6P and three-carbon compounds of glycerone-P, glyceraldehyde-3P, glycerate-3P, phosphoenolpyruvate, and pyruvate. Acetyl-CoA, another important precursor metabolite, is produced by oxidative decarboxylation of pyruvate. When the enzyme genes of this pathway are examined in completely sequenced genomes, the reaction steps of three-carbon compounds from glycerone-P to pyruvate form a conserved core module, which is found in almost all organisms and which sometimes contains operon structures in bacterial genomes. Gluconeogenesis is a synthesis pathway of glucose from noncarbohydrate precursors. It is essentially a reversal of glycolysis with minor variations of alternative paths.

Modules complete in this genome
Glycolysis, core module involving three-carbon compounds (M00002)
Gluconeogenesis, oxaloacetate => fructose-6P (M00003)
